Riboflavin metabolism in an organism or community that the file does not name
Subsystem of ModelinRefCondition_4hba (SystemsBioinformatics/cbmpy), a genome-scale metabolic model of an organism or community that the file does not name. It holds 3 reactions.
The model file names no subsystems; reactions are grouped by the subsystem or pathway that their identifiers have in BiGG, VMH, KEGG or MetaCyc, so a group may be only a fragment of its pathway.

1. acid phosphatase (FMN) (ACP1_FMN), EC 3.1.3.102, 3.1.3.2
   H2O + FMN → Phosphate + Riboflavin  (cytosol)

2. GTP cyclohydrolase II (GTPCII)
   3 H2O + GTP → 2 H+ + Diphosphate + Formate + 2,5-Diamino-6-hydroxy-4-(5'-phosphoribosylamino)-pyrimidine  (cytosol)

3. diaminohydroxyphosphoribosylaminopyrimidine deaminase (DHPPDA)
   H+ + H2O + 2,5-Diamino-6-hydroxy-4-(5'-phosphoribosylamino)-pyrimidine → Ammonium + 5-Amino-6-(5'-phosphoribosylamino)uracil  (cytosol)